One subsystem of AGORA2 Helicobacter pylori GAM119Bi, a genome-scale metabolic model of Helicobacter pylori GAM119Bi, version 2.01: 3 reactions and 4 genes.
Reactions are grouped by the subsystem they have in other AGORA2 strains.

1. Imidazole Acetaldeyde Dehydrogenase, EC 1.2.1.3
   H2O + imidazole-4-acetaldehyde + NAD+ -> 2 H+ + imidazol-4-ylacetate + NADH  (cytoplasm)
   Genes: WP_001937482.1
   Rhea 31062; KEGG R04065; MetaNetX MNXR95745

2. iad[c] amidohydrolase, EC 3.5.1.4
   H2O + Indole-3-acetamide -> indole-3-acetate + Ammonium  (cytoplasm)
   Genes: HMPREF1400_RS06520
   MetaNetX MNXR81679

3. Imidazolonepropionase, EC 3.5.2.7
   4-Imidazolone-5-propanoate + H2O -> N-Formimidoyl-L-glutamate + H+  (cytoplasm)
   Genes: HMPREF1400_RS04565 or WP_025453440.1
   Rhea 23663; KEGG R02288; MetaNetX MNXR100896

Genes: WP_001937482.1, HMPREF1400_RS06520, HMPREF1400_RS04565, WP_025453440.1

Subsystem: Histidine metabolism